Fatty acid biosynthesis in Gardnerella vaginalis
Subsystem of 2702.150 (emmamglass/Gardnerella_Pangenome), a genome-scale metabolic model of Gardnerella vaginalis. It holds 37 reactions and 6 genes.
The model file names no subsystems; reactions are grouped by the subsystem or pathway that their identifiers have in BiGG, VMH, KEGG or MetaCyc, so a group may be only a fragment of its pathway.
The model names genes by KEGG entries, such as gva:HMPREF0424_1197. These are probably homologs, not this organism's own genes.

1. 3-Oxo-Dodecanoyl-[Acyl-Carrier Protein] Reductase (rxn38489_c), EC 1.1.1.100, 2.3.1.85, 2.3.1.86
   D-3-Hydroxydodecanoyl-[acp] + NADP ⇌ 3-oxododecanoyl-acp + NADPH  (cytosol)
   Genes: gva:HMPREF0424_1197

2. 3-oxo-dodecanoyl-[acyl-carrier protein] synthase (rxn38487_c), EC 2.3.1.179, 2.3.1.180, 2.3.1.41
   Decanoyl-ACP + Malonyl-acyl-carrierprotein- ⇌ CO2 + 3-oxododecanoyl-acp + ACP  (cytosol)
   Genes: gva:HMPREF0424_1197

3. 3-oxoacyl-[acyl-carrier-protein] synthase (rxn31276_c), EC 2.3.1.179, 2.3.1.180, 2.3.1.41
   Myristoyl-ACP + Malonyl-acyl-carrierprotein- ⇌ 3-oxohexadecanoyl-acp + ACP + CO2  (cytosol)
   Genes: gva:HMPREF0424_1197

4. (3R)-3-Hydroxypalmitoyl-[acyl-carrier-protein]:NADP+ oxidoreductase (rxn31257_c), EC 1.1.1.100, 2.3.1.85, 2.3.1.86
   R-3-hydroxypalmitoyl-acyl-carrierprotein- + NADP + 2 H+ ⇌ NADPH + 3-oxohexadecanoyl-acp  (cytosol)
   Genes: gva:HMPREF0424_1197

5. Acetoacetyl-[Acyl-Carrier Protein] Synthase (rxn37965_c), EC 2.3.1.179, 2.3.1.180, 2.3.1.41
   Acetyl-ACP + Malonyl-acyl-carrierprotein- ⇌ Acetoacetyl-ACP + CO2 + ACP  (cytosol)
   Genes: gva:HMPREF0424_1197

6. (3R)-3-Hydroxybutanoyl-[acyl-carrier protein]:NADP+ oxidoreductase (rxn31254_c), EC 1.1.1.100, 2.3.1.85, 2.3.1.86
   (R)-3-Hydroxybutanoyl-[acyl-carrier protein] + NADP ⇌ NADPH + Acetoacetyl-ACP  (cytosol)
   Genes: gva:HMPREF0424_1197

7. 3-Oxoacyl-[Acyl-Carrier-Protein] Synthase Homolog (rxn30096_c), EC 2.3.1.-, 2.3.1.179, 2.3.1.41
   hexadecanoyl-acp + H+ + Malonyl-acyl-carrierprotein- ⇌ 3-Oxostearoyl-[acp] + CO2 + ACP  (cytosol)
   Genes: gva:HMPREF0424_1197

8. Beta-Ketoacyl-Acp Synthetase (rxn38490_c), EC 2.3.1.179, 2.3.1.180, 2.3.1.41
   Dodecanoyl-ACP + Malonyl-acyl-carrierprotein- ⇌ CO2 + 3-oxotetradecanoyl-acp + ACP  (cytosol)
   Genes: gva:HMPREF0424_1197

9. 3-Oxo-Meristoyl-[Acyl-Carrier Protein] Reductase (rxn38492_c), EC 1.1.1.100, 2.3.1.85, 2.3.1.86
   HMA + NADP ⇌ 3-oxotetradecanoyl-acp + NADPH  (cytosol)
   Genes: gva:HMPREF0424_1197

10. FabD (rxn30156_c), EC 2.3.1.39, 2.3.1.85, 2.3.1.86
   Malonyl-CoA + H+ + ACP ⇌ CoA + Malonyl-acyl-carrierprotein-  (cytosol)
   Genes: gva:HMPREF0424_1197

11. 3-oxo-decanoyl-[acyl-carrier protein] synthase (rxn38486_c), EC 2.3.1.179, 2.3.1.180, 2.3.1.41
   Octanoyl-ACP + Malonyl-acyl-carrierprotein- ⇌ 3-oxodecanoyl-acp + CO2 + ACP  (cytosol)
   Genes: gva:HMPREF0424_1197

12. (3R)-3-Hydroxydecanoyl-[acyl-carrier-protein]:NADP+ oxidoreductase (rxn31255_c), EC 1.1.1.100, 2.3.1.85, 2.3.1.86
   (R)-3-Hydroxydecanoyl-[acyl-carrier protein] + NADP ⇌ NADPH + H+ + 3-oxodecanoyl-acp  (cytosol)
   Genes: gva:HMPREF0424_1197

13. 3-oxoacyl-[acyl-carrier-protein] synthase III, beta-ketoacyl-ACP synthase III / 3-ketoacyl-acyl carrier protein synthase III (KAS III) (rxn31225_c), EC 2.3.1.179, 2.3.1.180, 2.3.1.38
   Acetyl-CoA + ACP ⇌ CoA + Acetyl-ACP  (cytosol)
   Genes: gva:HMPREF0424_1197

14. 3-oxo-hexanoyl-[acyl-carrier protein] synthase (rxn38482_c), EC 2.3.1.179, 2.3.1.180, 2.3.1.41
   Butyryl-ACP + Malonyl-acyl-carrierprotein- ⇌ 3-Oxohexanoyl-[acp] + CO2 + ACP  (cytosol)
   Genes: gva:HMPREF0424_1197

15. 3-Hydroxyhexanoyl-[Acyl-Carrier Protein] Reductase (rxn38484_c), EC 1.1.1.100, 2.3.1.85, 2.3.1.86
   NADP + D-3-Hydroxyhexanoyl-[acp] ⇌ NADPH + 3-Oxohexanoyl-[acp]  (cytosol)
   Genes: gva:HMPREF0424_1197

16. 3-oxo-octanoyl-[acyl-carrier protein] synthase (rxn38485_c), EC 2.3.1.179, 2.3.1.180, 2.3.1.41
   H+ + Hexanoyl-ACP + Malonyl-acyl-carrierprotein- ⇌ CO2 + 3-oxooctanoyl-acp + ACP  (cytosol)
   Genes: gva:HMPREF0424_1197

17. (3R)-3-Hydroxyoctanoyl-[acyl-carrier-protein]:NADP+ oxidoreductase (rxn31256_c), EC 1.1.1.100, 2.3.1.85, 2.3.1.86
   (R)-3-Hydroxyoctanoyl-[acyl-carrier protein] + NADP ⇌ 3-oxooctanoyl-acp + NADPH + H+  (cytosol)
   Genes: gva:HMPREF0424_1197

18. fatty-acyl-ACP hydrolase (rxn08434_c), EC 3.1.2.14
   H2O + Myristoyl-ACP ⇌ H+ + Myristic acid + ACP  (cytosol)

19. 3-oxoacyl-[acyl-carrier-protein] reductase (rxn30175_c), EC 1.1.1.100
   NADPH + H+ + 3-Oxostearoyl-[acp] ⇌ NADP + 3-Hydroxystearoyl-[acp]  (cytosol)
   Genes: gva:HMPREF0424_1197

20. 3-Hydroxyacyl-Thioester Dehydratase (rxn30140_c), EC 4.2.1.-
   3-Hydroxystearoyl-[acp] ⇌ (2E)-Octadecenoyl-[acp] + H2O  (cytosol)
   Genes: gva:HMPREF0424_1197

21. Trans-Octadec-2-Enoyl-[Acyl-Carrier-Protein] Reductase (rxn25720_c), EC 1.3.1.-, 1.3.1.9
   Stearoyl-[acyl-carrier protein] + NAD ⇌ NADH + H+ + (2E)-Octadecenoyl-[acp]  (cytosol)
   Genes: gva:HMPREF0424_1197 or sgy:Sgly_3035

22. Trans Dodec-2-Enoyl-[Acp] Reductase (rxn25749_c), EC 1.3.1.9, 2.3.1.86
   NAD + Dodecanoyl-ACP ⇌ NADH + (2E)-Dodecenoyl-[acp] + 2 H+  (cytosol)
   Genes: gva:HMPREF0424_1197 or sgy:Sgly_3035

23. Fatty-Acid Synthase (rxn31325_c), EC 2.3.1.85, 2.3.1.86, 4.2.1.58
   D-3-Hydroxydodecanoyl-[acp] ⇌ H2O + (2E)-Dodecenoyl-[acp]  (cytosol)
   Genes: gva:HMPREF0424_1197

24. 2enoyl-acp reductase (c10:0) (rxn31272_c), EC 1.3.1.9, 2.3.1.86
   Decanoyl-ACP + NAD ⇌ (2E)-Decenoyl-[acp] + NADH + 2 H+  (cytosol)
   Genes: gva:HMPREF0424_1197 or sgy:Sgly_3035

25. Fatty-Acid Synthase (rxn31324_c), EC 2.3.1.85, 2.3.1.86, 4.2.1.58
   (R)-3-Hydroxydecanoyl-[acyl-carrier protein] ⇌ H2O + H+ + (2E)-Decenoyl-[acp]  (cytosol)
   Genes: gva:HMPREF0424_1197

26. Fatty-Acid Synthase (rxn31323_c), EC 2.3.1.85, 2.3.1.86, 4.2.1.58
   (R)-3-Hydroxyoctanoyl-[acyl-carrier protein] ⇌ (2E)-Octenoyl-[acp] + H2O  (cytosol)
   Genes: gva:HMPREF0424_1197

27. Trans Oct-2-Enoyl-[Acp] Reductase (rxn25746_c), EC 1.3.1.9, 2.3.1.86
   Octanoyl-ACP + NAD ⇌ NADH + H+ + (2E)-Octenoyl-[acp]  (cytosol)
   Genes: gva:HMPREF0424_1197 or sgy:Sgly_3035

28. Fatty-Acid Synthase (rxn31326_c), EC 2.3.1.85, 2.3.1.86, 4.2.1.59
   HMA ⇌ (2E)-Tetradecenoyl-[acp] + H2O  (cytosol)
   Genes: gva:HMPREF0424_1197

29. C-acyltransferase(decarboxylating, oxoacyl- and enoyl-reducing) (rxn31275_c), EC 1.3.1.9, 2.3.1.86
   NAD + Myristoyl-ACP ⇌ NADH + 2 H+ + (2E)-Tetradecenoyl-[acp]  (cytosol)
   Genes: gva:HMPREF0424_1197 or sgy:Sgly_3035

30. 2enoyl-acp reductase (c16:0) (rxn31277_c), EC 1.3.1.9, 2.3.1.86
   NAD + hexadecanoyl-acp ⇌ (2E)-Hexadecenoyl-[acp] + NADH + H+  (cytosol)
   Genes: gva:HMPREF0424_1197 or sgy:Sgly_3035

31. Fatty-Acid Synthase (rxn31327_c), EC 2.3.1.85, 2.3.1.86, 4.2.1.61
   2 H+ + R-3-hydroxypalmitoyl-acyl-carrierprotein- ⇌ H2O + (2E)-Hexadecenoyl-[acp]  (cytosol)
   Genes: gva:HMPREF0424_1197

32. Trans Hex-2-Enoyl-[Acp]-Reductase (rxn25745_c), EC 1.3.1.9, 2.3.1.86
   Hexanoyl-ACP + NAD ⇌ (2E)-Hexenoyl-[acp] + NADH + H+  (cytosol)
   Genes: gva:HMPREF0424_1197 or sgy:Sgly_3035

33. Fatty-Acid Synthase (rxn31322_c), EC 2.3.1.85, 2.3.1.86, 4.2.1.58
   D-3-Hydroxyhexanoyl-[acp] ⇌ H2O + (2E)-Hexenoyl-[acp]  (cytosol)
   Genes: gva:HMPREF0424_1197

34. 2enoyl-acp reductase (c4:0) (rxn31253_c), EC 1.3.1.9, 2.3.1.86
   Butyryl-ACP + NAD ⇌ But-2-enoyl-[acyl-carrier protein] + NADH + 2 H+  (cytosol)
   Genes: gva:HMPREF0424_1197 or sgy:Sgly_3035

35. Crotonoyl-[Acyl-Carrier-Protein] Hydratase (rxn31321_c), EC 4.2.1.58
   (R)-3-Hydroxybutanoyl-[acyl-carrier protein] ⇌ H2O + But-2-enoyl-[acyl-carrier protein]  (cytosol)
   Genes: gva:HMPREF0424_1197

36. Acyl-Coenzyme A Ligase (rxn37337_c), EC 6.2.1.3
   Palmitate + ATP + CoA → Palmitoyl-CoA + PPi + AMP + H+  (cytosol)
   Genes: gva:HMPREF0424_0812 or gva:HMPREF0424_0949 or gva:HMPREF0424_0860

37. ACCOACr (rxn38011_c), EC 6.4.1.2
   ATP + Acetyl-CoA + H2CO3 → ADP + Phosphate + H+ + Malonyl-CoA  (cytosol)
   Genes: gva:HMPREF0424_1199

Genes: gva:HMPREF0424_1197, sgy:Sgly_3035, gva:HMPREF0424_0812, gva:HMPREF0424_0949, gva:HMPREF0424_0860, gva:HMPREF0424_1199